One subsystem of AGORA2 Escherichia coli PA42, a genome-scale metabolic model of Escherichia coli PA42, version 2.01: 77 reactions and 47 genes.

reaction | equation | compartment | EC | gene rule | PMID
2,3-Cyclic UMP 3-nucleotidohydrolase | 2,3-cyclic UMP(1-) + Water -> 3-UMP(2-) + proton | cytosol | 3.1.4.16 | ECPA42_RS00250 | -
2,3-Cyclic CMP 3-nucleotidohydrolase | 2,3-Cyclic CMP + Water -> 3-cmp + proton | cytosol | 3.1.4.16 | ECPA42_RS00250 | -
2,3-Cyclic AMP 3-nucleotidohydrolase | 2,3-Cyclic AMP + Water -> 3-AMP(2-) + proton | cytosol | 3.1.4.16 | ECPA42_RS00250 | -
2,3-Cyclic GMP 3-nucleotidohydrolase | 2,3-Cyclic GMP + Water -> 3-GMP + proton | cytosol | 3.1.4.16 | ECPA42_RS00250 | -
Adenylate Kinase | AMP + ATP <-> 2 ADP | cytosol | 2.7.4.3 | 1005510.3.814_17.peg | -
adenylate kinase (Inorganic triphosphate) | AMP + triphosphate(5-) <-> ADP + Diphosphate | cytosol | 2.7.4.3 | ECPA42_RS21755 | -
Adentylate Kinase (GTP) | AMP + GTP <-> ADP + GDP | cytosol | 2.7.4.10, 2.7.4.4 | 1005510.3.814_17.peg | -
Adenylate Cyclase | ATP -> 3,5-cyclic AMP(1-) + Diphosphate | cytosol | 4.6.1.1 | (ECPA42_RS02290 or ECPA42_RS06175) or (ECPA42_RS06175 or ECPA42_RS02290) | -
ADPribose Diphosphatase | ADPribose + Water -> AMP + 2 proton + alpha-D-Ribose 5-phosphate | cytosol | 3.6.1.13 | ECPA42_RS06245 | -
AMP nucleosidase | AMP + Water -> Adenine + alpha-D-Ribose 5-phosphate | cytosol | 3.2.2.4 | ECPA42_RS11810 | -
adenine deaminase | Adenine + Water + proton -> Hypoxanthine + Ammonium | cytosol | 3.5.4.2 | ECPA42_RS02950 | -
hypoxanthine dehydrogenase | Water + Hypoxanthine + Nicotinamide adenine dinucleotide -> proton + Nicotinamide adenine dinucleotide - reduced + Xanthine | cytosol | 1.17.1.4 | ECPA42_RS22770 or ECPA42_RS07105 or ECPA42_RS07100 or ECPA42_RS07095 | -
Purine-Nucleoside Phosphorylase (Xanthosine) | hydrogenphosphate + xanthosine <-> alpha-D-Ribose 1-phosphate + Xanthine | cytosol | 2.4.2.-, 2.4.2.1 | ECPA42_RS24350 | -
Purine-Nucleoside Phosphorylase (Adenosine) | Adenosine + hydrogenphosphate <-> Adenine + alpha-D-Ribose 1-phosphate | cytosol | 2.4.2.1 | ECPA42_RS24350 | -
Ap4A hydrolase | P(1),P(4)-bis(5-adenosyl) tetraphosphate(4-) + Water -> 2 ADP + 2 proton | cytosol | 3.6.1.41 | ECPA42_RS24015 | -
3, 5-Bisphosphate Nucleotidase | Water + adenosine 3,5-bismonophosphate(4-) -> AMP + hydrogenphosphate | cytosol | 3.1.3.7, 3.1.3.97 | ECPA42_RS00245 | -
ATPcytidine 5-Phosphotransferase | ATP + Cytidine -> ADP + CMP + proton | cytosol | 2.7.1.213, 2.7.1.48 | ECPA42_RS11265 | -
cytidine kinase (GTP) | Cytidine + GTP -> CMP + GDP + proton | cytosol | 2.7.1.213, 2.7.1.48 | ECPA42_RS11265 | -
Cytidylate Kinase (CMP) | ATP + CMP <-> ADP + CDP | cytosol | 2.7.4.14, 2.7.4.25 | ECPA42_RS19395 | -
adenylate kinase (CTP) | AMP + CTP <-> ADP + CDP | cytosol | - | 1005510.3.814_17.peg | -
Nucleoside-Diphosphate Kinase (ATP:CDP) | ATP + CDP <-> ADP + CTP | cytosol | 2.7.4.6 | ECPA42_RS08775 | -
dCTP deaminase | CTP + Water + proton -> Ammonium + UTP | cytosol | 3.5.4.13 | ECPA42_RS11270 | -
CTP Synthase (NH3) | ATP + Ammonium + UTP -> ADP + CTP + 2 proton + hydrogenphosphate | cytosol | 6.3.4.2 | ECPA42_RS07585 | -
ribonucleoside-triphosphate reductase (CTP) | CTP + Reduced thioredoxin -> dCTP + Water + Oxidized thioredoxin | cytosol | 1.17.4.2 | ECPA42_RS00130 | -
adenylate kinase (dCTP) | AMP + dCTP <-> ADP + dCDP | cytosol | - | 1005510.3.814_17.peg | -
Cytidylate Kinase (dCMP) | ATP + dCMP <-> ADP + dCDP | cytosol | 2.7.4.13, 2.7.4.14, 2.7.4.25 | ECPA42_RS19395 | -
Nucleoside-Diphosphate Kinase (ATP:dCDP) | ATP + dCDP <-> ADP + dCTP | cytosol | 2.7.4.6 | ECPA42_RS08775 | -
dCTP deaminase | dCTP + Water + proton -> dUTP + Ammonium | cytosol | 3.5.4.13 | ECPA42_RS11270 | -
adenylate kinase (dUTP) | AMP + dUTP <-> ADP + dUDP | cytosol | - | 1005510.3.814_17.peg | -
Nucleoside-Diphosphate Kinase (ATP:dUDP) | ATP + dUDP <-> ADP + dUTP | cytosol | 2.7.4.6 | ECPA42_RS08775 | -
UTPcytidine 5-phosphotransferase | Cytidine + UTP -> CMP + proton + UDP | cytosol | 2.7.1.48 | ECPA42_RS11265 | -
Nucleoside-Diphosphate Kinase (ATP:UDP) | ATP + UDP <-> ADP + UTP | cytosol | 2.7.4.6 | 1005510.3.3495_16.peg | -
ribonucleoside-triphosphate reductase (UTP) | Reduced thioredoxin + UTP -> dUTP + Water + Oxidized thioredoxin | cytosol | 1.17.4.2 | ECPA42_RS00130 | -
Uridine triphosphate:AMP phosphotransferase | AMP + UTP <-> ADP + UDP | cytosol | 2.7.4.10 | 1005510.3.814_17.peg | -
Ribonucleoside-Diphosphate Reductase (CDP) | CDP + Reduced thioredoxin -> dCDP + Water + Oxidized thioredoxin | cytosol | 1.17.4.1 | ECPA42_RS10345 or (ECPA42_RS08105 and ECPA42_RS08115 and ECPA42_RS08110) or ECPA42_RS10350 | -
Deoxyguanylate Kinase (dGMP:ATP) | ATP + dGMP <-> ADP + dGDP | cytosol | 2.7.4.12, 2.7.4.13, 2.7.4.8 | ECPA42_RS03250 or ECPA42_RS00825 | -
adenylate kinase (dGTP) | AMP + dGTP <-> ADP + dGDP | cytosol | - | 1005510.3.814_17.peg | -
Nucleoside-Diphosphate Kinase (ATP:dGDP) | ATP + dGDP <-> ADP + dGTP | cytosol | 2.7.4.6 | ECPA42_RS08775 | -
Deoxyuridine Kinase (ATP:Deoxyuridine) | ATP + Deoxyuridine -> ADP + dUMP + proton | cytosol | 2.7.1.145, 2.7.1.21 | ECPA42_RS16225 | -
Thymidylate Synthase | dUMP + 5,10-Methylenetetrahydrofolate -> 7,8-Dihydrofolate + dTMP | cytosol | 2.1.1.45 | 1005510.3.3804_20.peg | -
DTMP Kinase | ATP + dTMP -> ADP + dTDP | cytosol | 2.7.4.12, 2.7.4.13, 2.7.4.9 | ECPA42_RS17470 | -
adenylate kinase (dTTP) | AMP + dTTP <-> ADP + dTDP | cytosol | - | 1005510.3.814_17.peg | -
Nucleoside-Diphosphate Kinase (ATP:dTDP) | ATP + dTDP <-> ADP + dTTP | cytosol | 2.7.4.6 | ECPA42_RS08775 | -
Deoxyuridine Phosphorylase | Deoxyuridine + hydrogenphosphate <-> 2-Deoxy-D-ribose 1-phosphate + uracil | cytosol | 2.4.2.1, 2.4.2.2, 2.4.2.3, 2.4.2.4 | ECPA42_RS24350 | -
guanosine-5-triphosphate,3-diphosphate diphosphatase | Guanosine 3-diphosphate 5-triphosphate + Water -> proton + hydrogenphosphate + Guanosine 3,5-bis(diphosphate) | cytosol | 3.6.1.40 | ECPA42_RS02430 | -
guanosine-3,5-bis(diphosphate) 3-diphosphatase | Water + Guanosine 3,5-bis(diphosphate) -> GDP + Diphosphate | cytosol | 3.1.7.2 | ECPA42_RS07565 or ECPA42_RS03240 | -
Inosine hydrolase | Water + Inosine -> Hypoxanthine + D-ribose | cytosol | 3.2.2.8 | ECPA42_RS24125 or ECPA42_RS10670 | -
Nucleoside-Diphosphate Kinase (ATP:GDP) | ATP + GDP <-> ADP + GTP | cytosol | 2.7.4.6 | ECPA42_RS08775 | -
5-Nucleotidase (dAMP) | dAMP(2-) + Water -> 2-deoxyadenosine + hydrogenphosphate | cytosol | 3.1.3.5, 3.1.3.89 | ECPA42_RS21725 | -
Deoxyadenosine Deaminase | 2-deoxyadenosine + Water + proton -> Deoxyinosine + Ammonium | cytosol | 3.5.4.4 | ECPA42_RS13840 | -
5-Nucleotidase (AMP) | AMP + Water -> Adenosine + hydrogenphosphate | cytosol | 3.1.3.5 | ECPA42_RS21725 | -
5-Nucleotidase (dGMP) | dGMP + Water -> Deoxyguanosine + hydrogenphosphate | cytosol | 3.1.3.5, 3.1.3.89 | ECPA42_RS21725 | -
Ribonucleoside-Diphosphate Reductase (ADP) | ADP + Reduced thioredoxin -> dADP + Water + Oxidized thioredoxin | cytosol | 1.17.4.1 | ECPA42_RS10345 or (ECPA42_RS08115 and ECPA42_RS08110 and ECPA42_RS08105) or ECPA42_RS10350 | -
adenylate kinase (dATP) | AMP + dATP <-> ADP + dADP | cytosol | - | 1005510.3.814_17.peg | -
guanylate kinase (GMPdATP) | dATP + GMP <-> dADP + GDP | cytosol | 2.7.4.8 | ECPA42_RS00825 or ECPA42_RS03250 | -
Nucleoside-Diphosphate Kinase (ATP:dADP) | ATP + dADP <-> ADP + dATP | cytosol | 2.7.4.6 | ECPA42_RS08775 | -
ATP:AMP Phosphotransferase Ec:2.7.4.11 | ATP + dAMP(2-) <-> ADP + dADP | cytosol | 2.7.4.11 | ECPA42_RS21755 | -
Ribonucleoside-Diphosphate Reductase (GDP) | GDP + Reduced thioredoxin -> dGDP + Water + Oxidized thioredoxin | cytosol | 1.17.4.1 | ECPA42_RS10345 or (ECPA42_RS08105 and ECPA42_RS08110 and ECPA42_RS08115) or ECPA42_RS10350 | -
Ribonucleoside-Diphosphate Reductase (UDP) | Reduced thioredoxin + UDP -> dUDP + Water + Oxidized thioredoxin | cytosol | 1.17.4.1 | ECPA42_RS10345 or (ECPA42_RS08105 and ECPA42_RS08115 and ECPA42_RS08110) or ECPA42_RS10350 | -
ribonucleoside-triphosphate reductase (ATP) | ATP + Reduced thioredoxin -> dATP + Water + Oxidized thioredoxin | cytosol | 1.17.4.2 | ECPA42_RS00130 | -
ribonucleoside-triphosphate reductase (GTP) | GTP + Reduced thioredoxin -> dGTP + Water + Oxidized thioredoxin | cytosol | 1.17.4.2 | ECPA42_RS00130 | -
Sulfate Adenylyltransferase | ATP + proton + sulfate -> 5-adenylyl sulfate(2-) + Diphosphate | cytosol | 2.7.7.4 | 1005510.3.3720_9.peg or 1005510.3.3721_10.peg | -
Adenylyl-Sulfate Kinase | 5-adenylyl sulfate(2-) + ATP -> ADP + proton + Phosphoadenosine phosphosulfate | cytosol | 2.7.1.25 | 1005510.3.3719.peg | -
Thymidine Kinase (ATP:Thymidine) | ATP + Thymidine -> ADP + dTMP + proton | cytosol | 2.7.1.145, 2.7.1.21 | ECPA42_RS16225 | -
UMP Kinase | ATP + UMP <-> ADP + UDP | cytosol | 2.7.4.14, 2.7.4.22, 2.7.4.4 | - | -
Adenylosuccinate Synthase | L-aspartate + GTP + IMP -> N6-(1,2-Dicarboxyethyl)-AMP + GDP + 2 proton + hydrogenphosphate | cytosol | 6.3.4.4 | 1005510.3.5280.peg | -
ITPcytidine 5-phosphotransferase | Cytidine + ITP(3-) -> CMP + proton + IDP(3-) | cytosol | 2.7.4.14 | ECPA42_RS19395 | -
Nucleoside-Diphosphate Kinase (ATP:IDP) | ATP + IDP(3-) <-> ADP + ITP(3-) | cytosol | 2.7.4.6 | ECPA42_RS08775 | -
Guanylate Kinase (GMP:ATP) | ATP + GMP <-> ADP + GDP | cytosol | 2.7.4.8 | ECPA42_RS00825 or ECPA42_RS03250 | -
GMP Reductase | GMP + 2 proton + Nicotinamide adenine dinucleotide phosphate - reduced -> IMP + Nicotinamide adenine dinucleotide phosphate + Ammonium | cytosol | 1.7.1.7 | 1005510.3.383.peg | -
IMP Dehydrogenase | Water + IMP + Nicotinamide adenine dinucleotide -> proton + Nicotinamide adenine dinucleotide - reduced + Xanthosine 5-phosphate | cytosol | 1.1.1.205 | 1005510.3.3484_19.peg | -
GMP Synthase | ATP + L-glutamine + Water + Xanthosine 5-phosphate -> AMP + L-glutamate + GMP + 2 proton + Diphosphate | cytosol | 6.3.5.2 | 1005510.3.3485_17.peg | -
5-Nucleotidase (GMP) | GMP + Water -> Guanosine + hydrogenphosphate | cytosol | 3.1.3.5 | ECPA42_RS21725 | -
Guanosine ribohydrolase | Guanosine + Water -> Guanine + D-ribose | cytosol | 3.2.2.1 | ECPA42_RS10670 or ECPA42_RS24125 | -
guanosine kinase | ATP + Guanosine -> ADP + GMP + proton | cytosol | 2.7.1.73 | ECPA42_RS21740 | -
5-Nucleotidase (XMP) | Water + Xanthosine 5-phosphate -> hydrogenphosphate + xanthosine | cytosol | 3.1.3.5 | ECPA42_RS21725 | -
Xanthosine hydrolase | Water + xanthosine -> D-ribose + Xanthine | cytosol | 3.2.2.8 | ECPA42_RS24125 or ECPA42_RS10670 | -

Subsystem: Nucleotide interconversion